Pathway: Carbon metabolism - Koleobacter methoxysyntrophicus
KEGG pathway kme01200
Organism: Koleobacter methoxysyntrophicus (Prokaryotes > Bacteria > Clostridia > Koleobacter)
Projected from a reference pathway through KEGG orthologs, so not all of it need apply to this organism.
Class: Pathway map

Glycolysis (Embden-Meyerhof pathway), glucose => pyruvate (module M00001, complete in this genome)
1. alpha-D-Glucose => alpha-D-Glucose 6-phosphate. ATP + alpha-D-Glucose <=> ADP + alpha-D-Glucose 6-phosphate (R01786, EC 2.7.1.2). Catalysed by glucokinase: glkA (H0A61_02749).
2. alpha-D-Glucose 6-phosphate <=> D-Fructose 6-phosphate (R13199, EC 5.3.1.9). Catalysed by glucose/mannose-6-phosphate isomerase: pgi (H0A61_02751).
3. D-Fructose 6-phosphate => D-Fructose 1,6-bisphosphate. ATP + D-Fructose 6-phosphate <=> ADP + D-Fructose 1,6-bisphosphate (R00756, EC 2.7.1.11). Catalysed by 6-phosphofructokinase 1: pfkA (H0A61_02716).
4. D-Fructose 1,6-bisphosphate <=> Glycerone phosphate + D-Glyceraldehyde 3-phosphate (R01068, EC 4.1.2.13). Catalysed by fructose 1,6-bisphosphate aldolase/phosphatase: fbp (H0A61_00088); fructose-bisphosphate aldolase, class II: fba (H0A61_00769).
5. Glycerone phosphate <=> D-Glyceraldehyde 3-phosphate. D-Glyceraldehyde 3-phosphate <=> Glycerone phosphate (R01015, EC 5.3.1.1). Catalysed by triosephosphate isomerase (TIM): tpiA (H0A61_02864).
6. D-Glyceraldehyde 3-phosphate <=> 3-Phospho-D-glyceroyl phosphate. D-Glyceraldehyde 3-phosphate + Orthophosphate + NAD+ <=> 3-Phospho-D-glyceroyl phosphate + NADH + H+ (R01061, EC 1.2.1.12). Catalysed by glyceraldehyde 3-phosphate dehydrogenase (phosphorylating): gap_1 (H0A61_00390), gap_2 (H0A61_02867).
7. 3-Phospho-D-glyceroyl phosphate <=> 3-Phospho-D-glycerate. ATP + 3-Phospho-D-glycerate <=> ADP + 3-Phospho-D-glyceroyl phosphate (R01512, EC 2.7.2.3). Catalysed by phosphoglycerate kinase: pgk (H0A61_02865).
8. 3-Phospho-D-glycerate <=> 2-Phospho-D-glycerate. 2-Phospho-D-glycerate <=> 3-Phospho-D-glycerate (R01518, EC 5.4.2.12). Catalysed by 2,3-bisphosphoglycerate-independent phosphoglycerate mutase: gpmI (H0A61_02863).
9. 2-Phospho-D-glycerate <=> Phosphoenolpyruvate. 2-Phospho-D-glycerate <=> Phosphoenolpyruvate + H2O (R00658, EC 4.2.1.11). Catalysed by enolase 1/2/3: eno (H0A61_02862).
10. Phosphoenolpyruvate => Pyruvate. ATP + Pyruvate <=> ADP + Phosphoenolpyruvate (R00200, EC 2.7.1.40). Catalysed by pyruvate kinase: pyk (H0A61_02715).

Pentose phosphate pathway, non-oxidative phase, fructose-6P => ribose-5P (module M00007, complete in this genome)
1. D-Fructose 6-phosphate + D-Glyceraldehyde 3-phosphate <=> D-Erythrose 4-phosphate + D-Xylulose 5-phosphate (R01067, EC 2.2.1.1). Catalysed by transketolase: dxs_2 (H0A61_02779), cbbT (H0A61_02780).
2. D-Erythrose 4-phosphate + D-Fructose 6-phosphate <=> Sedoheptulose 7-phosphate + D-Glyceraldehyde 3-phosphate. Sedoheptulose 7-phosphate + D-Glyceraldehyde 3-phosphate <=> D-Erythrose 4-phosphate + D-Fructose 6-phosphate (R08575, EC 2.2.1.2). Catalysed by transaldolase: tal (H0A61_00768).
3. Sedoheptulose 7-phosphate + D-Glyceraldehyde 3-phosphate <=> D-Ribose 5-phosphate + D-Xylulose 5-phosphate (R01641, EC 2.2.1.1). Catalysed by transketolase: dxs_2, cbbT.
4. D-Xylulose 5-phosphate <=> D-Ribulose 5-phosphate. D-Ribulose 5-phosphate <=> D-Xylulose 5-phosphate (R01529, EC 5.1.3.1). Catalysed by ribulose-phosphate 3-epimerase: rpe (H0A61_02207).
5. D-Ribulose 5-phosphate <=> D-Ribose 5-phosphate. D-Ribose 5-phosphate <=> D-Ribulose 5-phosphate (R01056, EC 5.3.1.6). Catalysed by ribose 5-phosphate isomerase B: ywlF (H0A61_00664).

Citrate cycle, first carbon oxidation, oxaloacetate => 2-oxoglutarate (module M00010, complete in this genome)
1. Oxaloacetate + Acetyl-CoA <=> Citrate. Citrate + CoA <=> Acetyl-CoA + H2O + Oxaloacetate (R00351, EC 2.3.3.5). Catalysed by 2-methylcitrate synthase: prpC1 (H0A61_00354).
2. Citrate => Isocitrate. Citrate <=> cis-Aconitate + H2O (R01325, EC 4.2.1.3). Catalysed by aconitate hydratase A / 2-methylisocitrate dehydratase: leuC (H0A61_00352). Then: Isocitrate <=> cis-Aconitate + H2O (R01900, EC 4.2.1.3). Catalysed by aconitate hydratase A / 2-methylisocitrate dehydratase: leuC. Alternatively: Citrate <=> Isocitrate (R01324, EC 4.2.1.3). Catalysed by aconitate hydratase A / 2-methylisocitrate dehydratase: leuC.
3. Isocitrate <=> 2-Oxoglutarate. Isocitrate + NAD+ <=> 2-Oxoglutarate + CO2 + NADH + H+ (R00709, EC 1.1.1.41). Catalysed by isocitrate dehydrogenase (NAD+): icd (H0A61_00353).

Cysteine biosynthesis, serine => cysteine (module M00021, complete in this genome)
1. L-Serine => O-Acetyl-L-serine. L-Serine + Acetyl-CoA <=> O-Acetyl-L-serine + CoA (R00586, EC 2.3.1.30). Catalysed by serine O-acetyltransferase: cysE (H0A61_01297).
2. O-Acetyl-L-serine + Hydrogen sulfide => L-Cysteine. O-Acetyl-L-serine + Hydrogen sulfide <=> L-Cysteine + Acetate (R00897, EC 2.5.1.47). Catalysed by cysteine synthase: cysK (H0A61_02358).

Phosphate acetyltransferase-acetate kinase pathway, acetyl-CoA => acetate (module M00579, complete in this genome)
1. Acetyl-CoA <=> Acetyl phosphate. Acetyl-CoA + Orthophosphate <=> CoA + Acetyl phosphate (R00230, EC 2.3.1.8). Catalysed by phosphate acetyltransferase: pta_1 (H0A61_02219); putative phosphotransacetylase: pduL (H0A61_00540).
2. Acetyl phosphate <=> Acetate. ATP + Acetate <=> ADP + Acetyl phosphate (R00315, EC 2.7.2.1). Catalysed by acetate kinase: ackA (H0A61_02220).

Reductive pentose phosphate cycle (Calvin cycle) (module M00165, partly present)
1. CO2 + D-Ribulose 1,5-bisphosphate => 3-Phospho-D-glycerate. Reaction R00024. No gene is listed for this step.
2. 3-Phospho-D-glycerate <=> 3-Phospho-D-glyceroyl phosphate. Reaction R01512 (pgk), as in step 7 of module M00001.
3. 3-Phospho-D-glyceroyl phosphate <=> D-Glyceraldehyde 3-phosphate. Reaction R01061 (gap_1, gap_2), as in step 6 of module M00001.
4. D-Glyceraldehyde 3-phosphate <=> Glycerone phosphate. Reaction R01015 (tpiA), as in step 5 of module M00001.
5. D-Glyceraldehyde 3-phosphate + Glycerone phosphate <=> D-Fructose 1,6-bisphosphate. Reaction R01068 (fbp, fba), as in step 4 of module M00001.
6. D-Fructose 1,6-bisphosphate => D-Fructose 6-phosphate. D-Fructose 1,6-bisphosphate + H2O <=> D-Fructose 6-phosphate + Orthophosphate (R00762, EC 3.1.3.11). Catalysed by fructose 1,6-bisphosphate aldolase/phosphatase: fbp; fructose-1,6-bisphosphatase II: glpX (H0A61_00767).
7. D-Fructose 6-phosphate + D-Glyceraldehyde 3-phosphate <=> D-Erythrose 4-phosphate + D-Xylulose 5-phosphate. Reaction R01067 (dxs_2, cbbT), as in step 1 of module M00007.
8. D-Erythrose 4-phosphate + Glycerone phosphate => Sedoheptulose 1,7-bisphosphate. Sedoheptulose 1,7-bisphosphate <=> Glycerone phosphate + D-Erythrose 4-phosphate (R01829, EC 4.1.2.13). Catalysed by fructose-bisphosphate aldolase, class II: fba.
9. From the product of step 7: D-Erythrose 4-phosphate + D-Fructose 6-phosphate <=> Sedoheptulose 7-phosphate + D-Glyceraldehyde 3-phosphate. Reaction R08575 (tal), as in step 2 of module M00007.
10. From the product of step 8: Sedoheptulose 1,7-bisphosphate => Sedoheptulose 7-phosphate. Reaction R01845. No gene is listed for this step.
11. Sedoheptulose 7-phosphate + D-Glyceraldehyde 3-phosphate <=> D-Ribose 5-phosphate + D-Xylulose 5-phosphate. Reaction R01641 (dxs_2, cbbT), as in step 3 of module M00007.
12. D-Ribose 5-phosphate <=> D-Ribulose 5-phosphate. Reaction R01056 (ywlF), as in step 5 of module M00007.
13. From the product of step 11: D-Xylulose 5-phosphate <=> D-Ribulose 5-phosphate. Reaction R01529 (rpe), as in step 4 of module M00007.
14. D-Ribulose 5-phosphate => D-Ribulose 1,5-bisphosphate. Reaction R01523. No gene is listed for this step.

Citrate cycle (TCA cycle, Krebs cycle) (module M00009, partly present)
1. Acetyl-CoA + Oxaloacetate <=> Citrate. Reaction R00351 (prpC1), as in step 1 of module M00010.
2. Citrate => Isocitrate. Reaction R01325 (leuC), as in step 2 of module M00010. Then: Reaction R01900 (leuC), as in step 2 of module M00010. Alternatively: Reaction R01324 (leuC), as in step 2 of module M00010.
3. Isocitrate <=> 2-Oxoglutarate. Reaction R00709 (icd), as in step 3 of module M00010.
4. 2-Oxoglutarate + Enzyme N6-(lipoyl)lysine => [Dihydrolipoyllysine-residue succinyltransferase] S-succinyldihydrolipoyllysine. Reaction R00621 then R03316 or R01700. No gene is listed for this step.
5. [Dihydrolipoyllysine-residue succinyltransferase] S-succinyldihydrolipoyllysine => Succinyl-CoA + Enzyme N6-(dihydrolipoyl)lysine. Reaction R02570. No gene is listed for this step.
6. Enzyme N6-(dihydrolipoyl)lysine => Enzyme N6-(lipoyl)lysine. Enzyme N6-(dihydrolipoyl)lysine + NAD+ <=> Enzyme N6-(lipoyl)lysine + NADH + H+ (R07618, EC 1.8.1.4). Catalysed by dihydrolipoyl dehydrogenase: lpd (H0A61_00818), H0A61_01972.
Alternative to steps 4-5: 2-Oxoglutarate <=> Succinyl-CoA. 2 Reduced ferredoxin + Succinyl-CoA + CO2 + 2 H+ <=> 2 Oxidized ferredoxin + 2-Oxoglutarate + CoA (R01197, EC 1.2.7.11, 1.2.7.3). Catalysed by 2-oxoglutarate/2-oxoacid ferredoxin oxidoreductase subunit alpha: korA_1 (H0A61_02463), korA_2 (H0A61_02568); 2-oxoglutarate/2-oxoacid ferredoxin oxidoreductase subunit beta: korB_1 (H0A61_02464), korB_2 (H0A61_02567); 2-oxoglutarate ferredoxin oxidoreductase subunit delta: ndhI (H0A61_02462), H0A61_02569; 2-oxoglutarate ferredoxin oxidoreductase subunit gamma: porC_2 (H0A61_02465), porC_3 (H0A61_02566).
7. Succinyl-CoA <=> Succinate. Succinyl-CoA + Acetate <=> Acetyl-CoA + Succinate (R10343, EC 2.8.3.18). Catalysed by succinyl-CoA:acetate CoA-transferase: cat1 (H0A61_00044).
8. Succinate <=> Fumarate. Reaction R02164. No gene is listed for this step.
9. Fumarate <=> (S)-Malate. (S)-Malate <=> Fumarate + H2O (R01082, EC 4.2.1.2). Catalysed by fumarate hydratase subunit alpha: ttdA (H0A61_01374); fumarate hydratase subunit beta: fumA (H0A61_01375).
10. (S)-Malate => Oxaloacetate. Reaction R00342 or R00361. No gene is listed for this step.

Reductive acetyl-CoA pathway (Wood-Ljungdahl pathway) (module M00377, partly present)
1. CO2 <=> CO. Reaction R07157. No gene is listed for this step.
2. From the substrate of step 1: CO2 => Formate. Reaction R00134 or R12754. No gene is listed for this step.
3. Formate + Tetrahydrofolate => 10-Formyltetrahydrofolate. Tetrahydrofolate + Formate + ATP <=> ADP + Orthophosphate + 10-Formyltetrahydrofolate (R00943, EC 6.3.4.3). Catalysed by formate--tetrahydrofolate ligase: fhs_1 (H0A61_00451), fhs_2 (H0A61_00823), fhs_3 (H0A61_01268).
4. 10-Formyltetrahydrofolate => 5,10-Methenyltetrahydrofolate. 5,10-Methenyltetrahydrofolate + H2O <=> 10-Formyltetrahydrofolate + H+ (R01655, EC 3.5.4.9). Catalysed by methylenetetrahydrofolate dehydrogenase (NADP+) / methenyltetrahydrofolate cyclohydrolase: folD_1 (H0A61_00450), folD_2 (H0A61_00821); methenyltetrahydrofolate cyclohydrolase: fchA_1 (H0A61_00822), fchA_2 (H0A61_01273).
5. 5,10-Methenyltetrahydrofolate => 5,10-Methylenetetrahydrofolate. 5,10-Methylenetetrahydrofolate + NADP+ <=> 5,10-Methenyltetrahydrofolate + NADPH (R01220, EC 1.5.1.5). Catalysed by methylenetetrahydrofolate dehydrogenase (NADP+) / methenyltetrahydrofolate cyclohydrolase: folD_1, folD_2.
6. 5,10-Methylenetetrahydrofolate => 5-Methyltetrahydrofolate. 5-Methyltetrahydrofolate + NAD+ <=> 5,10-Methylenetetrahydrofolate + NADH + H+ (R07168, EC 1.5.1.54). Catalysed by methylenetetrahydrofolate reductase (NADH): yitJ_1 (H0A61_00819), yitJ_2 (H0A61_00838).
7. CO + 5-Methyltetrahydrofolate => Tetrahydrofolate + Acetyl-CoA. 5-Methyltetrahydrofolate + Co(I) corrinoid protein + H+ <=> Methyl-Co(III) corrinoid protein + Tetrahydrofolate (R02289, EC 2.1.1.258). Catalysed by 5-methyltetrahydrofolate corrinoid/iron sulfur protein methyltransferase: acsE (H0A61_00825). Then: Acetyl-CoA + Co(I) corrinoid protein + H+ <=> CO + Methyl-Co(III) corrinoid protein + CoA (R08433). No gene is listed for this reaction. Alternatively: Tetrahydrofolate + Acetyl-CoA <=> 5-Methyltetrahydrofolate + CoA + CO (R10243, EC 2.1.1.258). Catalysed by 5-methyltetrahydrofolate corrinoid/iron sulfur protein methyltransferase: acsE.

Semi-phosphorylative Entner-Doudoroff pathway, gluconate => glycerate-3P (module M00308, partly present)
1. D-Gluconic acid => 2-Dehydro-3-deoxy-D-gluconate. Reaction R01538. No gene is listed for this step.
2. 2-Dehydro-3-deoxy-D-gluconate => 2-Dehydro-3-deoxy-6-phospho-D-gluconate. ATP + 2-Dehydro-3-deoxy-D-gluconate <=> ADP + 2-Dehydro-3-deoxy-6-phospho-D-gluconate (R01541, EC 2.7.1.45). Catalysed by 2-dehydro-3-deoxygluconokinase: kdgK_1 (H0A61_01008), kdgK_2 (H0A61_01258).
3. 2-Dehydro-3-deoxy-6-phospho-D-gluconate <=> D-Glyceraldehyde 3-phosphate + Pyruvate (R05605, EC 4.1.2.14). Catalysed by 2-dehydro-3-deoxyphosphogluconate aldolase / (4S)-4-hydroxy-2-oxoglutarate aldolase: kdgA_1 (H0A61_01007), kdgA_2 (H0A61_01256), dgoA (H0A61_01641).
4. D-Glyceraldehyde 3-phosphate <=> 3-Phospho-D-glyceroyl phosphate. Reaction R01061 (gap_1, gap_2), as in step 6 of module M00001.
5. 3-Phospho-D-glyceroyl phosphate <=> 3-Phospho-D-glycerate. Reaction R01512 (pgk), as in step 7 of module M00001.

Serine biosynthesis, glycerate-3P => serine (module M00020, partly present)
1. 3-Phospho-D-glycerate => 3-Phosphonooxypyruvate. 3-Phospho-D-glycerate + NAD+ <=> 3-Phosphonooxypyruvate + NADH + H+ (R01513, EC 1.1.1.95). Catalysed by D-3-phosphoglycerate dehydrogenase / 2-oxoglutarate reductase: H0A61_00608, H0A61_01640, serA (H0A61_02412).
2. 3-Phosphonooxypyruvate => O-Phospho-L-serine. Reaction R04173. No gene is listed for this step.
3. O-Phospho-L-serine => L-Serine. O-Phospho-L-serine + H2O <=> L-Serine + Orthophosphate (R00582, EC 3.1.3.3). Catalysed by phosphoserine phosphatase: pspA_2 (H0A61_02415).

Propanoyl-CoA metabolism, propanoyl-CoA => succinyl-CoA (module M00741, partly present)
1. Propanoyl-CoA => (S)-Methylmalonyl-CoA. Reaction R01859. No gene is listed for this step.
2. (S)-Methylmalonyl-CoA => (R)-Methylmalonyl-CoA. (R)-Methylmalonyl-CoA <=> (S)-Methylmalonyl-CoA (R02765, EC 5.1.99.1). Catalysed by methylmalonyl-CoA/ethylmalonyl-CoA epimerase: lly (H0A61_02561).
3. (R)-Methylmalonyl-CoA <=> Succinyl-CoA (R00833, EC 5.4.99.2). Catalysed by methylmalonyl-CoA mutase, N-terminal domain: scpA_3 (H0A61_02564); methylmalonyl-CoA mutase, C-terminal domain: scpA_2 (H0A61_02563).

Further reactions
Acetoacetyl-CoA <=> Acetyl-CoA. 2 Acetyl-CoA <=> CoA + Acetoacetyl-CoA (R00238, EC 2.3.1.9). Catalysed by acetyl-CoA C-acetyltransferase: fadA4 (H0A61_00728), thlA_1 (H0A61_01082), thlA_2 (H0A61_01589), thlA_3 (H0A61_01602).
Acetyl-CoA <=> Pyruvate. 2 Reduced ferredoxin + Acetyl-CoA + CO2 + 2 H+ <=> 2 Oxidized ferredoxin + Pyruvate + CoA (R01196, EC 1.2.7.1, 1.2.7.11). Catalysed by pyruvate ferredoxin oxidoreductase alpha subunit: porA (H0A61_00904); pyruvate ferredoxin oxidoreductase beta subunit: porB (H0A61_00903); pyruvate ferredoxin oxidoreductase delta subunit: porD (H0A61_00905); pyruvate ferredoxin oxidoreductase gamma subunit: porC_1 (H0A61_00906); 2-oxoglutarate/2-oxoacid ferredoxin oxidoreductase subunit alpha: korA_1, korA_2; 2-oxoglutarate/2-oxoacid ferredoxin oxidoreductase subunit beta: korB_1, korB_2.
(2S)-Ethylmalonyl-CoA <=> (2R)-Ethylmalonyl-CoA (R09979, EC 5.1.99.1). Catalysed by methylmalonyl-CoA/ethylmalonyl-CoA epimerase: lly.
Pyruvate => Phosphoenolpyruvate. ATP + Pyruvate + Orthophosphate <=> AMP + Phosphoenolpyruvate + Diphosphate (R00206, EC 2.7.9.1). Catalysed by pyruvate, orthophosphate dikinase: ppdK (H0A61_02603).
Glyoxylate + L-Glutamate => 2-Oxoglutarate + Glycine. Glycine + 2-Oxoglutarate <=> Glyoxylate + L-Glutamate (R00372, EC 2.6.1.44). Catalysed by alanine-glyoxylate transaminase / serine-glyoxylate transaminase / serine-pyruvate transaminase: pucG (H0A61_00411).
Glyoxylate => Glycine. L-Alanine + Glyoxylate <=> Pyruvate + Glycine (R00369, EC 2.6.1.44). Catalysed by alanine-glyoxylate transaminase / serine-glyoxylate transaminase / serine-pyruvate transaminase: pucG.
Glycine => L-Serine. 5,10-Methylenetetrahydrofolate + Glycine + H2O <=> Tetrahydrofolate + L-Serine (R00945, EC 2.1.2.1). Catalysed by glycine hydroxymethyltransferase: glyA (H0A61_00663).
L-Serine + Glyoxylate <=> Hydroxypyruvate + Glycine (R00588, EC 2.6.1.45). Catalysed by alanine-glyoxylate transaminase / serine-glyoxylate transaminase / serine-pyruvate transaminase: pucG.
Glycine => Ammonia. Glycine + Tetrahydrofolate + NAD+ <=> 5,10-Methylenetetrahydrofolate + Ammonia + CO2 + NADH + H+ (R01221, EC 1.4.1.27). Catalysed by dihydrolipoyl dehydrogenase: lpd, H0A61_01972; glycine cleavage system H protein: gcvH (H0A61_00817).
(S)-Malate <=> Pyruvate. (S)-Malate + NAD+ <=> Pyruvate + CO2 + NADH + H+ (R00214, EC 1.1.1.38). Catalysed by malate dehydrogenase (oxaloacetate-decarboxylating): H0A61_01376, H0A61_01565.
Dimethylamine => 2-(Methylthio)ethanesulfonate. Dimethylamine + Coenzyme M <=> 2-(Methylthio)ethanesulfonate + Methylamine (R09999, EC 2.1.1.247, 2.1.1.249). Catalysed by dimethylamine corrinoid protein: metH_2 (H0A61_00831).
D-arabino-Hex-3-ulose 6-phosphate <=> D-Fructose 6-phosphate (R05339, EC 5.3.1.27). Catalysed by 6-phospho-3-hexuloisomerase: H0A61_02041.
Oxaloacetate => Phosphoenolpyruvate. ATP + Oxaloacetate <=> ADP + Phosphoenolpyruvate + CO2 (R00341, EC 4.1.1.49). Catalysed by phosphoenolpyruvate carboxykinase (ATP): pckA (H0A61_01443).
Dihydrolipoylprotein => Lipoylprotein. Dihydrolipoylprotein + NAD+ <=> Lipoylprotein + NADH + H+ (R03815, EC 1.8.1.4). Catalysed by dihydrolipoyl dehydrogenase: lpd, H0A61_01972.
D-Ribose 5-phosphate <=> 5-Phospho-alpha-D-ribose 1-diphosphate. ATP + D-Ribose 5-phosphate <=> AMP + 5-Phospho-alpha-D-ribose 1-diphosphate (R01049, EC 2.7.6.1). Catalysed by ribose-phosphate pyrophosphokinase: prs (H0A61_00846).
(Z)-But-2-ene-1,2,3-tricarboxylate <=> (2S,3R)-3-Hydroxybutane-1,2,3-tricarboxylate. (2S,3R)-3-Hydroxybutane-1,2,3-tricarboxylate <=> (Z)-But-2-ene-1,2,3-tricarboxylate + H2O (R04425, EC 4.2.1.99). Catalysed by aconitate hydratase A / 2-methylisocitrate dehydratase: leuC.
D-Glyceraldehyde => D-Glycerate. D-Glyceraldehyde + H2O + Oxidized ferredoxin <=> D-Glycerate + H+ + Reduced ferredoxin (R08571, EC 1.2.7.5). Catalysed by aldehyde:ferredoxin oxidoreductase: ydhV_1 (H0A61_00045), ydhV_2 (H0A61_00155), ydhV_3 (H0A61_01402), ydhV_4 (H0A61_01622), ydhV_5 (H0A61_01623), ydhV_6 (H0A61_01668).
Pyruvate => Acetyl-CoA. Pyruvate + CoA + NAD+ <=> Acetyl-CoA + CO2 + NADH + H+ (R00209, EC 1.2.1.104). Catalysed by dihydrolipoyl dehydrogenase: lpd, H0A61_01972; pyruvate dehydrogenase E2 component (dihydrolipoyllysine-residue acetyltransferase): pdhC (H0A61_01971).
(S)-3-Hydroxybutanoyl-CoA <=> Acetoacetyl-CoA. (S)-3-Hydroxybutanoyl-CoA + NADP+ <=> Acetoacetyl-CoA + NADPH + H+ (R01976, EC 1.1.1.157). Catalysed by 3-hydroxybutyryl-CoA dehydrogenase: hbd (H0A61_00725).
2-Oxoglutarate => Succinyl-CoA. 2-Oxoglutarate + CoA + NAD+ <=> Succinyl-CoA + CO2 + NADH + H+ (R08549, EC 1.2.1.105). Catalysed by dihydrolipoyl dehydrogenase: lpd, H0A61_01972.
alpha-D-Glucose 6-phosphate <=> beta-D-Fructose 6-phosphate (R02740, EC 5.3.1.9). Catalysed by glucose/mannose-6-phosphate isomerase: pgi.
L-Serine => Ammonia + Pyruvate. L-Serine <=> Pyruvate + Ammonia (R00220, EC 4.3.1.19). Catalysed by threonine dehydratase: tdcB (H0A61_00849).
Ammonia => Carbamoyl phosphate. ATP + Ammonia + HCO3- <=> ADP + Carbamoyl phosphate + H2O (R00150, EC 2.7.2.2). Catalysed by carbamate kinase: arcC1_1 (H0A61_01412), arcC1_2 (H0A61_01431).
Formate => CO2. Formate + NAD+ <=> H+ + CO2 + NADH (R00519, EC 1.17.1.9). Catalysed by formate dehydrogenase major subunit: sfrB_2 (H0A61_01686).

Modules complete in this genome
Cysteine biosynthesis, serine => cysteine (M00021)
Citrate cycle, first carbon oxidation, oxaloacetate => 2-oxoglutarate (M00010)
Glycolysis, core module involving three-carbon compounds (M00002)
PRPP biosynthesis, ribose-5P => PRPP (M00005)
Glycolysis (Embden-Meyerhof pathway), glucose => pyruvate (M00001)
Pentose phosphate pathway, non-oxidative phase, fructose-6P => ribose-5P (M00007)
Phosphate acetyltransferase-acetate kinase pathway, acetyl-CoA => acetate (M00579)
Pyruvate oxidation, pyruvate => acetyl-CoA (M00307)
